One subsystem of AGORA2 Streptococcus pneumoniae SPN072838, a genome-scale metabolic model of Streptococcus pneumoniae SPN072838, version 2.01: 7 reactions and 6 genes.

1. DCMP Deaminase, EC 3.5.4.12
   dCMP + H2O + H+ ⇌ dUMP + Ammonium  (cytosol)
   Genes: SPN072838_RS10055

2. Deoxycytidine Deaminase, EC 3.5.4.5
   Deoxycytidine + H2O + H+ → Deoxyuridine + Ammonium  (cytosol)
   Genes: SPN072838_RS09600

3. NAD dependent dihydoorotic acid dehydrogenase
   (S)-dihydroorotate + NAD+ → H+ + NADH + Orotate  (cytosol)
   Genes: 869305.3.1744_10.peg

4. DUTP Diphosphatase, EC 3.6.1.-, 3.6.1.23, 3.6.1.9
   dUTP + H2O → dUMP + H+ + Diphosphate  (cytosol)
   Genes: SPN072838_RS02245

5. Cytidine Deaminase, EC 3.5.4.5
   Cytidine + H2O + H+ → Ammonium + Uridine  (cytosol)
   Genes: SPN072838_RS09600

6. Pyrimidine-Nucleoside Phosphorylase (Uracil), EC 2.4.2.2, 2.4.2.3
   phosphate + Uridine ⇌ alpha-D-Ribose 1-phosphate + uracil  (cytosol)
   Genes: SPN072838_RS09610 or SPN072838_RS02005

7. pyrimidine nucleoside phosphorylase cytosine, EC 2.4.2.2
   cytosine + alpha-D-Ribose 1-phosphate ⇌ Cytidine + phosphate  (cytosol)
   Genes: SPN072838_RS09610

Subsystem: Pyrimidine catabolism